BY (cumbof/muODE): formaldehyde oxidation I
Organism: an organism or community that the file does not name
9 reactions and 5 genes.

1. D-glucose-6-phosphate aldose-ketose-isomerase, EC 5.3.1.9
   D-glucose-6-phosphate <=> D-fructose-6-phosphate  (cytosol)
   Genes: CM170637_1_1253 or CM170637_1_5020
   KEGG R00771; MetaNetX MNXR106678

2. beta-D-Glucose 6-phosphate ketol-isomerase, EC 5.3.1.9
   beta-D-Glucose 6-phosphate <=> D-fructose-6-phosphate  (cytosol)
   Genes: CM170637_1_1253 or CM170637_1_5020

3. D-glucose-6-phosphate:NADP+ 1-oxidoreductase, EC 1.1.1.49
   NADP + D-glucose-6-phosphate <=> H+ + NADPH + 6-phospho-D-glucono-1-5-lactone  (cytosol)
   Genes: CM170637_1_4204
   KEGG R00835; MetaNetX MNXR99907

4. 6-Phospho-D-glucono-1,5-lactone lactonohydrolase, EC 3.1.1.31
   H2O + 6-phospho-D-glucono-1-5-lactone => H+ + 6-Phospho-D-gluconate  (cytosol)
   Genes: CM170637_1_2673
   KEGG R02035; MetaNetX MNXR102539

5. rxn11040, EC 1.1.1.44
   NAD + 6-Phospho-D-gluconate => CO2 + NADH + D-Ribulose5-phosphate  (cytosol)
   Genes: CM170637_1_4205
   KEGG R10221; MetaNetX MNXR113581

6. beta-D-Glucose-6-phosphate:NADP+ 1-oxoreductase, EC 1.1.1.49
   NADP + beta-D-Glucose 6-phosphate <=> H+ + NADPH + 6-phospho-D-glucono-1-5-lactone  (cytosol)
   Genes: CM170637_1_4204
   KEGG R02736; MetaNetX MNXR99903

7. D-glucose-6-phosphate:NADP+ 1-oxidoreductase, EC 1.1.1.49
   NADP + 6-O-phosphonato-alpha-D-glucopyranose <=> H+ + NADPH + 6-phospho-D-glucono-1-5-lactone  (cytosol)
   Genes: CM170637_1_4204

8. alpha-D-Glucose 6-phosphate ketol-isomerase, EC 5.3.1.9
   D-glucose-6-phosphate <=> beta-D-Glucose 6-phosphate  (cytosol)
   Genes: CM170637_1_1253 or CM170637_1_5020

9. alpha-D-Glucose 6-phosphate ketol-isomerase, EC 5.3.1.9
   6-O-phosphonato-alpha-D-glucopyranose <=> 6-O-phosphonato-beta-D-fructofuranose  (cytosol)
   Genes: CM170637_1_1253 or CM170637_1_5020

Genes: CM170637_1_1253, CM170637_1_5020, CM170637_1_4204, CM170637_1_2673, CM170637_1_4205